# Triacylglycerol Degradation TG(18:1(11Z)/20:0/18:1(11Z)) (SMP0012987, PW013850)

Organism: Arabidopsis thaliana
Category: Metabolic

## Description
In higher plants, the primary seed storage reserve is triacylglycerol rather than carbohydrates. Thus, triacylglycerol degradation is an important pathway from which plants obtain energy for growth. First, triacylglycerol lipase, an enzyme localized to the oil body (storage vacuole) membrane, catalyzes the conversion of a triglyceride into a 1,2-diglyceride. Second, the predicted enzyme diglyceride lipase (coloured orange in the image) is theorized to catalyze the conversion of a 1,2-diglyceride iinto a 2-acylglycerol. Third, a 2-acylglycerol is spontaneously converted into a 1-monoglyceride. Fourth, acylhydrolase catalyzes the conversion of a 1-monoglyceride into glycerol. Fifth, glycerol kinase catalyzes the conversion of glycerol into glycerol 3-phosphate. Sixth, glycerol-3-phosphate dehydrogenase (coloured dark green in the image), localized to the mitochondrial inner membrane, catalyzes the conversion of glycerol 3-phosphate into glycerone phosphate.

## Reactions and transport
1. Water + TG(18:1(11Z)/20:0/18:1(11Z)) => DG(18:1(11Z)/20:0/0:0) + Hydrogen Ion + cis-Vaccenic acid; catalysed by triacylglycerol lipase (SDP1); EC 3.1.1.3
2. DG(18:1(11Z)/20:0/0:0) + Water => MG(0:0/20:0/0:0) + Hydrogen Ion + cis-Vaccenic acid; catalysed by diglyceride lipase (?); EC 3.1.1.34/3.1.1.79
3. MG(0:0/20:0/0:0) => MG(20:0/0:0/0:0); spontaneous
4. Water + MG(20:0/0:0/0:0) => Glycerol + Arachidic acid + Hydrogen Ion; catalysed by acylhydrolase (DSEL); EC 3.1.1.23
5. Glycerol + Adenosine triphosphate <=> Adenosine diphosphate + Hydrogen Ion + Glycerol 3-phosphate; catalysed by glycerol kinase (NHO1); EC 2.7.1.30
6. Transport: Glycerol 3-phosphate [Cytosol] => Glycerol 3-phosphate [Mitochondrial Inner Membrane]; transporter: glycerol 3-phosphate transporter (?)
7. Glycerol 3-phosphate + an electron-transfer quinone => Glycerone phosphate + electron-transfer quinol; catalysed by glycerol-3-phosphate dehydrogenase (SDP6); EC 1.1.5.3

## Linked pathways
diacylglycerol and triacylglycerol biosynthesis via TG(18:1(11Z)/20:0/18:1(11Z))

## Proteins
glycerol kinase (NHO1, Q9M8L4); acylhydrolase (DSEL, O49523); glycerol 3-phosphate transporter (?, Z0Z000); glycerol-3-phosphate dehydrogenase (SDP6, Q9SS48); diglyceride lipase (?, Z0Z000); triacylglycerol lipase (SDP1, Q9LZA6)

## Metabolites
Adenosine diphosphate; Adenosine triphosphate; Arachidic acid; DG(18:1(11Z)/20:0/0:0); Glycerol; Glycerol 3-phosphate; Glycerone phosphate; Hydrogen Ion; MG(0:0/20:0/0:0); MG(20:0/0:0/0:0); TG(18:1(11Z)/20:0/18:1(11Z)); Water; an electron-transfer quinone; cis-Vaccenic acid; electron-transfer quinol

## References
PMID 22303259, PMID 21477884, PMID 14756771, PMID 12586344